A KEGG organism pathway
Organism: Listeria monocytogenes WSLC1042 (serotype 4b) (Prokaryotes > Bacteria > Bacilli > Listeria)
Derived from the reference map by orthology, which does not show that the pathway is active here.

Reactions:
* 3-Oxopropanoate => Acetyl-CoA. 3-Oxopropanoate + CoA + NAD+ <=> Acetyl-CoA + CO2 + NADH + H+ (R00705, EC 1.2.1.18, 1.2.1.27). Catalysed by malonate-semialdehyde dehydrogenase (acetylating) / methylmalonate-semialdehyde dehydrogenase: AX24_14675.
* 3-Oxopropanoate => Acetyl-CoA. 3-Oxopropanoate + CoA + NADP+ <=> Acetyl-CoA + CO2 + NADPH + H+ (R00706, EC 1.2.1.18). Catalysed by malonate-semialdehyde dehydrogenase (acetylating) / methylmalonate-semialdehyde dehydrogenase: AX24_14675.
* Oxaloacetate + Propanoyl-CoA <=> 2-Methylcitrate. 2-Methylcitrate + CoA <=> Propanoyl-CoA + Oxaloacetate + H2O (R00931, EC 2.3.3.5). Catalysed by 2-methylcitrate synthase: AX24_05355.
* (Z)-But-2-ene-1,2,3-tricarboxylate <=> (2S,3R)-3-Hydroxybutane-1,2,3-tricarboxylate. (2S,3R)-3-Hydroxybutane-1,2,3-tricarboxylate <=> (Z)-But-2-ene-1,2,3-tricarboxylate + H2O (R04425, EC 4.2.1.99). Catalysed by aconitate hydratase A / 2-methylisocitrate dehydratase: AX24_05750.
* Propanoyl-CoA <=> Propionyladenylate. Propionyladenylate + CoA <=> AMP + Propanoyl-CoA (R00926, EC 6.2.1.1). Catalysed by acetyl-CoA synthetase: AX24_11700.
* Propionyladenylate <=> Propanoate. ATP + Propanoate <=> Diphosphate + Propionyladenylate (R01354, EC 6.2.1.1). Catalysed by acetyl-CoA synthetase: AX24_11700.
* Propanoyl phosphate <=> Propanoyl-CoA. Propanoyl-CoA + Orthophosphate <=> Propanoyl phosphate + CoA (R00921, EC 2.3.1.222, 2.3.1.8). Catalysed by phosphate acetyltransferase: eutD (AX24_08375); phosphate propanoyltransferase: AX24_03170.
* 2-Oxobutanoate <=> Propanoyl-CoA. 2-Oxobutanoate + CoA <=> Propanoyl-CoA + Formate (R06987, EC 2.3.1.54). Catalysed by formate C-acetyltransferase: AX24_04515, AX24_07360.
* Thiamin diphosphate + 2-Oxobutanoate => 2-(alpha-Hydroxypropyl)thiamine diphosphate. 2-Oxobutanoate + Thiamin diphosphate <=> 2-(alpha-Hydroxypropyl)thiamine diphosphate + CO2 (R10996, EC 1.2.4.4). Catalysed by 2-oxoisovalerate dehydrogenase E1 component subunit alpha: AX24_04320; 2-oxoisovalerate dehydrogenase E1 component subunit beta: AX24_04325.
* 2-(alpha-Hydroxypropyl)thiamine diphosphate + Enzyme N6-(lipoyl)lysine <=> Enzyme N6-(S-propyldihydrolipoyl)lysine + Thiamin diphosphate (R10997, EC 1.2.4.4). Catalysed by 2-oxoisovalerate dehydrogenase E1 component subunit alpha: AX24_04320; 2-oxoisovalerate dehydrogenase E1 component subunit beta: AX24_04325.
* Enzyme N6-(S-propyldihydrolipoyl)lysine => Enzyme N6-(dihydrolipoyl)lysine + Propanoyl-CoA. Propanoyl-CoA + Enzyme N6-(dihydrolipoyl)lysine <=> CoA + Enzyme N6-(S-propyldihydrolipoyl)lysine (R10998, EC 2.3.1.168). Catalysed by 2-oxoisovalerate dehydrogenase E2 component (dihydrolipoyl transacylase): AX24_04330.
* Enzyme N6-(dihydrolipoyl)lysine => Enzyme N6-(lipoyl)lysine. Enzyme N6-(dihydrolipoyl)lysine + NAD+ <=> Enzyme N6-(lipoyl)lysine + NADH + H+ (R07618, EC 1.8.1.4). Catalysed by dihydrolipoyl dehydrogenase: AX24_02675, AX24_04315.
* Propanoate <=> Propanoyl-CoA. Acetyl-CoA + Propanoate <=> Acetate + Propanoyl-CoA (R00928, EC 2.8.3.1). Catalysed by propionate CoA-transferase: AX24_08765.
* Propanoate <=> Propanoyl phosphate. ATP + Propanoate <=> ADP + Propanoyl phosphate (R01353, EC 2.7.2.1). Catalysed by acetate kinase: AX24_03210, AX24_05430.
* Propenoyl-CoA => Propanoyl-CoA. Propanoyl-CoA + NADP+ <=> Propenoyl-CoA + NADPH + H+ (R00919, EC 1.3.1.-). Catalysed by acrylyl-CoA reductase (NADPH): AX24_01155.
* Acetyl-CoA => Malonyl-CoA. ATP + Acetyl-CoA + HCO3- <=> ADP + Orthophosphate + Malonyl-CoA (R00742, EC 6.4.1.2). Catalysed by acetyl-CoA carboxylase, biotin carboxylase subunit: AX24_04245; acetyl-CoA carboxylase carboxyl transferase subunit alpha: AX24_05385; acetyl-CoA carboxylase carboxyl transferase subunit beta: AX24_05390; acetyl-CoA carboxylase biotin carboxyl carrier protein: AX24_04240.
* (S)-Methylmalonate semialdehyde => Propanoyl-CoA. (S)-Methylmalonate semialdehyde + CoA + NAD+ <=> Propanoyl-CoA + CO2 + NADH + H+ (R00935, EC 1.2.1.27). Catalysed by malonate-semialdehyde dehydrogenase (acetylating) / methylmalonate-semialdehyde dehydrogenase: AX24_14675.
* 2-Hydroxybutanoic acid <=> 2-Oxobutanoate. 2-Hydroxybutanoic acid + NAD+ <=> 2-Oxobutanoate + NADH + H+ (R01000, EC 1.1.1.27). Catalysed by L-lactate dehydrogenase: ldh (AX24_05175), AX24_05905, AX24_13660.
* Glycerone phosphate => Methylglyoxal. Glycerone phosphate <=> Methylglyoxal + Orthophosphate (R01016, EC 4.2.3.3). Catalysed by methylglyoxal synthase: AX24_07305.
* Methylglyoxal => Hydroxyacetone. Methylglyoxal + NADPH + H+ <=> Hydroxyacetone + NADP+ (R02528, EC 1.1.1.-). Catalysed by NADP-dependent alcohol dehydrogenase: AX24_00050.
* (S)-Lactaldehyde <=> Methylglyoxal. (S)-Lactaldehyde + NADP+ <=> Methylglyoxal + NADPH + H+ (R02260, EC 1.1.1.283). Catalysed by methylglyoxal/glyoxal reductase: AX24_01430.
* Propane-1,2-diol => Propanal. Propane-1,2-diol <=> Propanal + H2O (R02376, EC 4.2.1.28). Catalysed by propanediol dehydratase large subunit: pduC (AX24_03135); propanediol dehydratase medium subunit: pduD (AX24_03140); propanediol dehydratase small subunit: pduE (AX24_03145).
* Propanal => Propane-1-ol. Propane-1-ol + NAD+ <=> Propanal + NADH + H+ (R02377, EC 1.1.1.202). Catalysed by 1-propanol dehydrogenase: AX24_03200.
* Propanal => Propanoyl-CoA. Propanal + NAD+ + CoA <=> Propanoyl-CoA + NADH + H+ (R09097, EC 1.2.1.87). Catalysed by propionaldehyde dehydrogenase: AX24_03195.
* (S)-Lactate <=> Lactoyl-CoA. Lactoyl-CoA + Propanoate <=> (S)-Lactate + Propanoyl-CoA (R01449, EC 2.8.3.1). Catalysed by propionate CoA-transferase: AX24_08765.

Compounds on the reference map, across all species:
Acetyl-CoA; Oxaloacetate; Succinate; Thiamin diphosphate; Malonyl-CoA; Succinyl-CoA; beta-Alanine; Propanoyl-CoA; 2-Oxobutanoate; Glycerone phosphate; Propanoate; (S)-Lactate; 3-Oxopropanoate; (S)-Lactaldehyde; Propanal; Acrylic acid; Methylglyoxal; Propane-1,2-diol; (S)-Methylmalonyl-CoA; Propynoate; Lactoyl-CoA; Propenoyl-CoA; 3-Hydroxypropanoate; (R)-Methylmalonyl-CoA; Methylmalonate; 2-Methylcitrate; beta-Alanyl-CoA; Propanoyl phosphate; (Z)-But-2-ene-1,2,3-tricarboxylate; (2S,3R)-3-Hydroxybutane-1,2,3-tricarboxylate; Hydroxyacetone; 3-Hydroxypropionyl-CoA; Propane-1-ol; Propionyladenylate; 2-Hydroxybutanoic acid; 3-Oxopropionyl-CoA; (S)-Methylmalonate semialdehyde; Enzyme N6-(lipoyl)lysine; Enzyme N6-(dihydrolipoyl)lysine; 2-(alpha-Hydroxypropyl)thiamine diphosphate; Enzyme N6-(S-propyldihydrolipoyl)lysine; 2-Methyl-trans-aconitate

Name of this pathway: Propanoate metabolism - Listeria monocytogenes WSLC1042 (serotype 4b)
KEGG pathway lmox00640
Class: Metabolism > Carbohydrate metabolism

Related pathways:
* Glycolysis / Gluconeogenesis; Citrate cycle (TCA cycle); Glycine, serine and threonine metabolism; Cysteine and methionine metabolism; Valine, leucine and isoleucine degradation; beta-Alanine metabolism; Pyruvate metabolism; C5-Branched dibasic acid metabolism; Pantothenate and CoA biosynthesis
